Pathway: Phenazine biosynthesis - Bacillus sp. 1NLA3E
KEGG pathway baci00405
Organism: Bacillus sp. 1NLA3E (Prokaryotes > Bacteria > Bacilli > Bacillus)
Projected from a reference pathway through KEGG orthologs, so not all of it need apply to this organism.
Class: Metabolism > Biosynthesis of other secondary metabolites

Reactions:
- (5S,6S)-6-Amino-5-hydroxycyclohexa-1,3-diene-1-carboxylate <=> (1R,6S)-6-Amino-5-oxocyclohex-2-ene-1-carboxylate (R09707, EC 5.3.3.17). Catalysed by trans-2,3-dihydro-3-hydroxyanthranilate isomerase: B1NLA3E_05475.
- Chorismate => Anthranilate. Chorismate + L-Glutamine <=> Anthranilate + Pyruvate + L-Glutamate (R00986, EC 4.1.3.27). Catalysed by anthranilate synthase component I: B1NLA3E_13005; anthranilate synthase component II: B1NLA3E_13000.
